metacyc_16_0_correct_with_REVERSE (sthiele/pyasp): malonate degradation II (biotin-dependent)
Organism: an organism or community that the file does not name
3 reactions.
The model file names no subsystems; reactions are grouped by the subsystem or pathway that their identifiers have in BiGG, VMH, KEGG or MetaCyc, so a group may be only a fragment of its pathway.

reaction | equation | compartment | EC | gene rule | PMID
RXN-9775: MadC,D | a malonate decarboxylase (malonyl form): + a biotinylated MadF protein: -> a malonate decarboxylase (acetyl form): + a carboxylated biotinylated MadF protein: | CCO-CYTOSOL | - | - | -
RXN-9777: MadB | a carboxylated biotinylated MadF protein: [CCO-IN] + Na+: Na [CCO-IN] + H+: H [CCO-IN] -> CO2: CO2 [CCO-IN] + a biotinylated MadF protein: [CCO-IN] + Na+: Na [CCO-EXTRACELLULAR] | several | - | - | -
RXN-9776: ACP-SH:acetate ligase | a malonate decarboxylase (thiol form): + ATP: C10H12N5O13P3 + acetate: C2H3O2 -> a malonate decarboxylase (acetyl form): + AMP: C10H12N5O7P + diphosphate: HO7P2 | CCO-CYTOSOL | - | - | -